Metabolic pathways - Leopardus geoffroyi (Geoffroy's cat) (part 5 of 13)
KEGG pathway lgf01100
Organism: Leopardus geoffroyi (Geoffroy's cat) (Eukaryotes > Animals > Mammals > Carnivora)
Projected from a reference pathway through KEGG orthologs, so not all of it need apply to this organism.

Fatty acid biosynthesis, initiation (module M00082, complete in this genome)
Step 2: Malonyl-CoA <=> Malonyl-[acyl-carrier protein]. Malonyl-CoA + Acyl-carrier protein <=> CoA + Malonyl-[acyl-carrier protein] (R01626, EC 2.3.1.39, 2.3.1.85). Catalysed by [acyl-carrier-protein] S-malonyltransferase: MCAT (123590033); fatty acid synthase, animal type: FASN.
Step 3: From the substrate of step 1: Acetyl-CoA <=> Acetyl-[acyl-carrier protein]. Acetyl-CoA + Acyl-carrier protein <=> CoA + Acetyl-[acyl-carrier protein] (R01624, EC 2.3.1.85). Catalysed by fatty acid synthase, animal type: FASN.
Step 4: Acetyl-[acyl-carrier protein] + Malonyl-[acyl-carrier protein] <=> Acetoacetyl-[acp]. Reaction R04355 (FASN, OXSM), as in step 1 of module M00083.

Triacylglycerol biosynthesis (module M00089, complete in this genome)
Step 1: sn-Glycerol 3-phosphate <=> 1-Acyl-sn-glycerol 3-phosphate. sn-Glycerol 3-phosphate + Acyl-CoA <=> 1-Acyl-sn-glycerol 3-phosphate + CoA (R00851, EC 2.3.1.15). Catalysed by glycerol-3-phosphate O-acyltransferase 1/2: GPAM (123577075), GPAT2 (123581165).
Step 2: 1-Acyl-sn-glycerol 3-phosphate <=> Phosphatidate. Phosphatidate + CoA <=> 1-Acyl-sn-glycerol 3-phosphate + Acyl-CoA (R02241, EC 2.3.1.51). Catalysed by lysophosphatidate acyltransferase: AGPAT2 (123592646), AGPAT1 (123608188); lysocardiolipin and lysophospholipid acyltransferase: LCLAT1 (123581280); lysophospholipid acyltransferase 1/2: MBOAT2 (123581632), MBOAT1 (123607973); lysophosphatidic acid acyltransferase / lysophosphatidylinositol acyltransferase: AGPAT4 (123609264), AGPAT3 (123610498); lysophosphatidiate acyltransferase: AGPAT5 (123584238).
Step 3: Phosphatidate <=> 1,2-Diacyl-sn-glycerol. Phosphatidate + H2O <=> 1,2-Diacyl-sn-glycerol + Orthophosphate (R02239, EC 3.1.3.4). Catalysed by phospholipid phosphatase: PLPP3 (123597959), PLPP2 (123604935), PLPP1 (123605795); phosphatidate phosphatase LPIN: LPIN3 (123580200), LPIN1 (123581572), LPIN2 (123588229).
Step 4: 1,2-Diacyl-sn-glycerol <=> Triacylglycerol. Triacylglycerol + CoA <=> 1,2-Diacyl-sn-glycerol + Acyl-CoA (R02251, EC 2.3.1.20). Catalysed by diacylglycerol O-acyltransferase 1: DGAT1 (123586401); diacylglycerol O-acyltransferase 2: DGAT2 (123601143); 2-acylglycerol O-acyltransferase 3: MOGAT3 (123589394).

UDP-GlcNAc biosynthesis, eukaryotes, Fru-6P => UDP-GlcNAc (module M00892, complete in this genome)
Step 1: D-Fructose 6-phosphate <=> D-Glucosamine 6-phosphate. L-Glutamine + D-Fructose 6-phosphate <=> L-Glutamate + D-Glucosamine 6-phosphate (R00768, EC 2.6.1.16). Catalysed by glutamine---fructose-6-phosphate transaminase (isomerizing): GFPT1 (123580902), GFPT2 (123601372).
Step 2: D-Glucosamine 6-phosphate <=> N-Acetyl-D-glucosamine 6-phosphate. Acetyl-CoA + D-Glucosamine 6-phosphate <=> CoA + N-Acetyl-D-glucosamine 6-phosphate (R02058, EC 2.3.1.4). Catalysed by glucosamine-phosphate N-acetyltransferase: GNPNAT1 (123583848).
Step 3: N-Acetyl-D-glucosamine 6-phosphate <=> N-Acetyl-alpha-D-glucosamine 1-phosphate (R08193, EC 5.4.2.3). Catalysed by phosphoacetylglucosamine mutase: PGM3 (123608672).
Step 4: N-Acetyl-alpha-D-glucosamine 1-phosphate <=> UDP-N-acetyl-alpha-D-glucosamine. UTP + N-Acetyl-alpha-D-glucosamine 1-phosphate <=> Diphosphate + UDP-N-acetyl-alpha-D-glucosamine (R00416, EC 2.7.7.23). Catalysed by UDP-N-acetylglucosamine/UDP-N-acetylgalactosamine diphosphorylase: UAP1 (123586953), UAP1L1 (123593838).

Proline metabolism (module M00972, complete in this genome)
Step 1: L-Ornithine <=> L-Glutamate 5-semialdehyde. L-Ornithine + 2-Oxoglutarate <=> L-Glutamate 5-semialdehyde + L-Glutamate (R00667, EC 2.6.1.13). Catalysed by ornithine--oxo-acid transaminase: OAT (123577175).
Step 2: L-Glutamate 5-semialdehyde <=> (S)-1-Pyrroline-5-carboxylate. L-Glutamate 5-semialdehyde <=> (S)-1-Pyrroline-5-carboxylate + H2O (R03314). Non-enzymatic.
Step 3: (S)-1-Pyrroline-5-carboxylate <=> L-Proline. L-Proline + NAD+ <=> (S)-1-Pyrroline-5-carboxylate + NADH + H+ (R01248, EC 1.5.1.2). Catalysed by pyrroline-5-carboxylate reductase: PYCR2 (123585287), PYCR3 (123585355), PYCR1 (123604155). Alternatively: L-Proline + NADP+ <=> (S)-1-Pyrroline-5-carboxylate + NADPH + H+ (R01251, EC 1.5.1.2). Catalysed by pyrroline-5-carboxylate reductase: PYCR2, PYCR3, PYCR1.
Step 4: L-Proline <=> (S)-1-Pyrroline-5-carboxylate. L-Proline + Quinone <=> (S)-1-Pyrroline-5-carboxylate + Hydroquinone (R01253, EC 1.5.5.2). Catalysed by proline dehydrogenase: 123588145.

GPI-anchor remodeling (module M00983, complete in this genome)
Step 1: C22970 <=> C22971. C22970 + H2O <=> C22971 + Hexadecanoic acid (R13398, EC 3.-.-.-). Catalysed by GPI inositol-deacylase: PGAP1 (123599265).
Step 2: C22971 <=> C22963. C22971 + H2O <=> C22963 + Ethanolamine phosphate (R13399, EC 3.1.-.-). Catalysed by ethanolamine phosphate phosphodiesterase: MPPE1 (123588368).
Step 3: C22963 <=> C22964. C22963 + H2O <=> C22964 + Unsaturated fatty acid (R13394, EC 3.1.1.-). Catalysed by post-GPI attachment to proteins factor 3: PGAP3 (123603592).
Step 4: C22964 <=> C22965. C22964 + Stearoyl-CoA <=> C22965 + CoA (R13396, EC 2.3.1.-). Catalysed by post-GPI attachment to proteins factor 2: PGAP2 (123601231).

Serine biosynthesis, glycerate-3P => serine (module M00020, complete in this genome)
Step 1: 3-Phospho-D-glycerate <=> 3-Phosphonooxypyruvate. 3-Phospho-D-glycerate + NAD+ <=> 3-Phosphonooxypyruvate + NADH + H+ (R01513, EC 1.1.1.95). Catalysed by D-3-phosphoglycerate dehydrogenase / 2-oxoglutarate reductase: PHGDH (123598560).
Step 2: 3-Phosphonooxypyruvate <=> O-Phospho-L-serine. O-Phospho-L-serine + 2-Oxoglutarate <=> 3-Phosphonooxypyruvate + L-Glutamate (R04173, EC 2.6.1.52). Catalysed by phosphoserine aminotransferase: PSAT1 (123593610).
Step 3: O-Phospho-L-serine <=> L-Serine. O-Phospho-L-serine + H2O <=> L-Serine + Orthophosphate (R00582, EC 3.1.3.3). Catalysed by phosphoserine phosphatase: PSPH (123588739).

GABA (gamma-Aminobutyrate) shunt (module M00027, complete in this genome)
Step 1: L-Glutamate <=> 4-Aminobutanoate. L-Glutamate <=> 4-Aminobutanoate + CO2 (R00261, EC 4.1.1.15). Catalysed by glutamate decarboxylase: 123587503, GAD2 (123591402), GAD1 (123599060).
Step 2: 4-Aminobutanoate <=> Succinate semialdehyde. 4-Aminobutanoate + 2-Oxoglutarate <=> Succinate semialdehyde + L-Glutamate (R01648, EC 2.6.1.19). Catalysed by 4-aminobutyrate aminotransferase / (S)-3-amino-2-methylpropionate transaminase: ABAT (123589040).
Step 3: Succinate semialdehyde <=> Succinate. Succinate semialdehyde + NAD+ + H2O <=> Succinate + NADH + H+ (R00713, EC 1.2.1.24). Catalysed by succinate-semialdehyde dehydrogenase: ALDH5A1 (123607948).

C10-C20 isoprenoid biosynthesis, non-plant eukaryotes (module M00367, complete in this genome)
Step 1: Dimethylallyl diphosphate + Isopentenyl diphosphate <=> Geranyl diphosphate. Dimethylallyl diphosphate + Isopentenyl diphosphate <=> Diphosphate + Geranyl diphosphate (R01658, EC 2.5.1.1). Catalysed by farnesyl diphosphate synthase: FDPS (123585847); geranylgeranyl diphosphate synthase, type III: GGPS1 (123576438).
Step 2: Geranyl diphosphate + Isopentenyl diphosphate <=> trans,trans-Farnesyl diphosphate. Geranyl diphosphate + Isopentenyl diphosphate <=> Diphosphate + trans,trans-Farnesyl diphosphate (R02003, EC 2.5.1.10). Catalysed by farnesyl diphosphate synthase: FDPS; geranylgeranyl diphosphate synthase, type III: GGPS1.
Step 3: trans,trans-Farnesyl diphosphate + Isopentenyl diphosphate <=> Geranylgeranyl diphosphate. trans,trans-Farnesyl diphosphate + Isopentenyl diphosphate <=> Diphosphate + Geranylgeranyl diphosphate (R02061, EC 2.5.1.29). Catalysed by geranylgeranyl diphosphate synthase, type III: GGPS1.

Glycosaminoglycan biosynthesis, chondroitin sulfate backbone (module M00058, complete in this genome)
Step 1: (Gal)2 (GlcA)1 (Xyl)1 (Ser)1 <=> (Gal)2 (GalNAc)1 (GlcA)1 (Xyl)1 (Ser)1. UDP-N-acetyl-D-galactosamine + G00157 <=> UDP + G00158 (R05929, EC 2.4.1.174). Catalysed by chondroitin sulfate N-acetylgalactosaminyltransferase 1/2: CSGALNACT2 (123576789), CSGALNACT1 (123588085).
Step 2: (Gal)2 (GalNAc)1 (GlcA)1 (Xyl)1 (Ser)1 <=> (Gal)2 (GalNAc)1 (GlcA)2 (Xyl)1 (Ser)1. UDP-D-glucuronate + G00158 <=> UDP + G00159 (R05931, EC 2.4.1.226). Catalysed by chondroitin polymerizing factor: CHPF (123599514); chondroitin polymerizing factor 2: CHPF2 (123607132); chondroitin sulfate synthase: CHSY1 (123582574), CHSY3 (123603210).
Step 3: (Gal)2 (GalNAc)1 (GlcA)2 (Xyl)1 (Ser)1 <=> (Gal)2 (GalNAc)2 (GlcA)2 (Xyl)1 (Ser)1. UDP-N-acetyl-D-galactosamine + G00159 <=> UDP + G00160 (R05932, EC 2.4.1.175). Catalysed by chondroitin polymerizing factor: CHPF; chondroitin sulfate synthase: CHSY1, CHSY3.

Glycosaminoglycan biosynthesis, heparan sulfate backbone (module M00059, complete in this genome)
Step 1: (Gal)2 (GlcA)1 (Xyl)1 (Ser)1 <=> (Gal)2 (GlcA)1 (GlcNAc)1 (Xyl)1 (Ser)1. UDP-N-acetyl-D-glucosamine + G00157 <=> UDP + G00162 (R05930, EC 2.4.1.223). Catalysed by alpha-1,4-N-acetylglucosaminyltransferase EXTL2: EXTL2 (123598327); alpha-1,4-N-acetylglucosaminyltransferase EXTL3: EXTL3 (123589494).
Step 2: (Gal)2 (GlcA)1 (GlcNAc)1 (Xyl)1 (Ser)1 <=> (Gal)2 (GlcA)2 (GlcNAc)1 (Xyl)1 (Ser)1. UDP-D-glucuronate + G00162 <=> UDP + G00163 (R05935, EC 2.4.1.225). Catalysed by glucuronyl/N-acetylglucosaminyl transferase EXT1: EXT1 (123585554); glucuronyl/N-acetylglucosaminyl transferase EXT2: EXT2 (123601619).
Step 3: (Gal)2 (GlcA)2 (GlcNAc)1 (Xyl)1 (Ser)1 <=> (Gal)2 (GlcA)2 (GlcNAc)2 (Xyl)1 (Ser)1. UDP-N-acetyl-D-glucosamine + G00163 <=> UDP + G00164 (R05936, EC 2.4.1.224). Catalysed by alpha-1,4-N-acetylglucosaminyltransferase EXTL1: EXTL1 (123597395); alpha-1,4-N-acetylglucosaminyltransferase EXTL3: EXTL3.

Creatine pathway (module M00047, complete in this genome)
Step 1: L-Arginine <=> Guanidinoacetate. L-Arginine + Glycine <=> L-Ornithine + Guanidinoacetate (R00565, EC 2.1.4.1). Catalysed by glycine amidinotransferase: GATM (123583078).
Step 2: Guanidinoacetate <=> Creatine. S-Adenosyl-L-methionine + Guanidinoacetate <=> S-Adenosyl-L-homocysteine + Creatine (R01883, EC 2.1.1.2). Catalysed by guanidinoacetate N-methyltransferase: GAMT (123605000).
Step 3: Creatine <=> Phosphocreatine. ATP + Creatine <=> ADP + Phosphocreatine (R01881, EC 2.7.3.2). Catalysed by creatine kinase: CKB (123582118), 123583119, CKMT2 (123607674); creatine kinase M-type: CKM (123578776).
Step 4: Phosphocreatine <=> Creatinine. Phosphocreatine <=> Creatinine + Orthophosphate (R07420). Non-enzymatic.

Conjugated bile acid biosynthesis, cholate => taurocholate/glycocholate (module M00106, complete in this genome)
Step 1: Cholic acid <=> Choloyl-CoA. ATP + Cholic acid + CoA <=> AMP + Diphosphate + Choloyl-CoA (R02794, EC 6.2.1.7). Catalysed by solute carrier family 27 (fatty acid transporter), member 5: SLC27A5 (123577870).
Step 2: Choloyl-CoA <=> Taurocholate. Choloyl-CoA + Taurine <=> CoA + Taurocholate (R03720, EC 2.3.1.65). Catalysed by bile acid-CoA:amino acid N-acyltransferase: BAAT (123593709).
Step 3: From the product of step 1: Choloyl-CoA <=> Glycocholate. Choloyl-CoA + Glycine <=> CoA + Glycocholate (R03718, EC 2.3.1.65). Catalysed by bile acid-CoA:amino acid N-acyltransferase: BAAT.

Proline biosynthesis, glutamate => proline (module M00015, complete in this genome)
Step 1: L-Glutamate <=> L-Glutamyl 5-phosphate. ATP + L-Glutamate <=> ADP + L-Glutamyl 5-phosphate (R00239, EC 2.7.2.11). Catalysed by delta-1-pyrroline-5-carboxylate synthetase: ALDH18A1 (123576864).
Step 2: L-Glutamyl 5-phosphate <=> L-Glutamate 5-semialdehyde. L-Glutamate 5-semialdehyde + Orthophosphate + NADP+ <=> L-Glutamyl 5-phosphate + NADPH + H+ (R03313, EC 1.2.1.41). Catalysed by delta-1-pyrroline-5-carboxylate synthetase: ALDH18A1.
Step 3: L-Glutamate 5-semialdehyde <=> (S)-1-Pyrroline-5-carboxylate. L-Glutamate 5-semialdehyde <=> (S)-1-Pyrroline-5-carboxylate + H2O (R03314). Non-enzymatic.
Step 4: (S)-1-Pyrroline-5-carboxylate <=> L-Proline. Reaction R01251 (PYCR2, PYCR3, PYCR1), as in step 3 of module M00972.

Acylglycerol degradation (module M00098, complete in this genome)
Step 1: Triacylglycerol <=> 1,2-Diacyl-sn-glycerol. Triacylglycerol + H2O <=> 1,2-Diacyl-sn-glycerol + Fatty acid (R02250, EC 3.1.1.3). Catalysed by bile salt-stimulated lipase: CEL (123592423); patatin-like phospholipase domain-containing protein 3: PNPLA3 (123591729); pancreatic triacylglycerol lipase: PNLIP (123577120); pancreatic lipase-related protein 1: PNLIPRP1 (123577119); pancreatic lipase-related protein 2: 123577118; pancreatic lipase-related protein 3: PNLIPRP3 (123577117); gastric triacylglycerol lipase: LIPF (123577346); patatin-like phospholipase domain-containing protein 2: PNPLA2 (123602115); hepatic triacylglycerol lipase: LIPC (123582948); endothelial lipase: LIPG (123587580).
Step 2: 1,2-Diacyl-sn-glycerol <=> 1-Acylglycerol. 1,2-Diacyl-sn-glycerol + H2O <=> 1-Acylglycerol + Fatty acid (R02687, EC 3.1.1.3). Catalysed by bile salt-stimulated lipase: CEL; patatin-like phospholipase domain-containing protein 3: PNPLA3; pancreatic triacylglycerol lipase: PNLIP; pancreatic lipase-related protein 1: PNLIPRP1; pancreatic lipase-related protein 2: 123577118; pancreatic lipase-related protein 3: PNLIPRP3; gastric triacylglycerol lipase: LIPF; patatin-like phospholipase domain-containing protein 2: PNPLA2; hepatic triacylglycerol lipase: LIPC; endothelial lipase: LIPG.
Step 3: 1-Acylglycerol <=> Glycerol. 1-Acylglycerol + H2O <=> Glycerol + Fatty acid (R01351, EC 3.1.1.23). Catalysed by acylglycerol lipase: MGLL (123606091); abhydrolase domain-containing protein 16A: ABHD16A (123608143).

Propanoyl-CoA metabolism, propanoyl-CoA => succinyl-CoA (module M00741, complete in this genome)
Step 1: Propanoyl-CoA <=> (S)-Methylmalonyl-CoA. ATP + Propanoyl-CoA + HCO3- <=> ADP + Orthophosphate + (S)-Methylmalonyl-CoA (R01859, EC 6.4.1.3). Catalysed by propionyl-CoA carboxylase alpha subunit: PCCA (123599409); propionyl-CoA carboxylase beta subunit: PCCB (123611527).
Step 2: (S)-Methylmalonyl-CoA <=> (R)-Methylmalonyl-CoA. (R)-Methylmalonyl-CoA <=> (S)-Methylmalonyl-CoA (R02765, EC 5.1.99.1). Catalysed by methylmalonyl-CoA/ethylmalonyl-CoA epimerase: MCEE (123582597).
Step 3: (R)-Methylmalonyl-CoA <=> Succinyl-CoA (R00833, EC 5.4.99.2). Catalysed by methylmalonyl-CoA mutase: MMUT (123608481).

Betaine biosynthesis, choline => betaine (module M00555, complete in this genome)
Step 1: Choline <=> Betaine aldehyde. Choline + Acceptor <=> Betaine aldehyde + Reduced acceptor (R01025, EC 1.1.99.1). Catalysed by choline dehydrogenase: CHDH (123605752).
Step 2: Betaine aldehyde <=> Betaine. Betaine aldehyde + NAD+ + H2O <=> Betaine + NADH + 2 H+ (R02565, EC 1.2.1.8). Catalysed by aldehyde dehydrogenase family 7 member A1: ALDH7A1. Alternatively: Betaine aldehyde + NADP+ + H2O <=> Betaine + NADPH + 2 H+ (R02566, EC 1.2.1.8). Catalysed by aldehyde dehydrogenase family 7 member A1: ALDH7A1.

Glycosphingolipid biosynthesis, ganglio series, LacCer => GT3 (module M00069, complete in this genome)
Step 1: Lactosylceramide <=> GM3. CMP-N-acetylneuraminate + Lactosylceramide <=> CMP + GM3 (R05937, EC 2.4.3.9). Catalysed by lactosylceramide alpha-2,3-sialyltransferase (sialyltransferase 9): ST3GAL5 (123581066).
Step 2: GM3 <=> GD3. CMP-N-acetylneuraminate + GM3 <=> CMP + GD3 (R05940, EC 2.4.3.8). Catalysed by alpha-N-acetylneuraminate alpha-2,8-sialyltransferase (sialyltransferase 8A): ST8SIA1 (123592201).
Step 3: GD3 <=> GT3. CMP-N-acetylneuraminate + GD3 <=> CMP + GT3 (R05947, EC 2.4.3.8). Catalysed by alpha-N-acetyl-neuraminate alpha-2,8-sialyltransferase (sialyltransferase 8E): ST8SIA5 (123588060); alpha-N-acetylneuraminate alpha-2,8-sialyltransferase (sialyltransferase 8A): ST8SIA1.

Phosphatidylcholine (PC) biosynthesis, choline => PC (module M00090, complete in this genome)
Step 1: Choline <=> Choline phosphate. ATP + Choline <=> ADP + Choline phosphate (R01021, EC 2.7.1.32). Catalysed by choline/ethanolamine kinase: CHKB (123592184), CHKA (123602021).
Step 2: Choline phosphate <=> CDP-choline. CTP + Choline phosphate <=> Diphosphate + CDP-choline (R01890, EC 2.7.7.15). Catalysed by choline-phosphate cytidylyltransferase: PCYT1B (123595013), PCYT1A (123611018).
Step 3: CDP-choline <=> Phosphatidylcholine. CDP-choline + 1,2-Diacyl-sn-glycerol <=> CMP + Phosphatidylcholine (R01321, EC 2.7.8.2). Catalysed by diacylglycerol cholinephosphotransferase: CHPT1 (123591316); choline/ethanolamine phosphotransferase: CEPT1 (123598427).

Phosphatidylcholine (PC) biosynthesis, PE => PC (module M00091, complete in this genome)
Step 1: Phosphatidylethanolamine <=> Phosphatidyl-N-methylethanolamine. S-Adenosyl-L-methionine + Phosphatidylethanolamine <=> S-Adenosyl-L-homocysteine + Phosphatidyl-N-methylethanolamine (R02056, EC 2.1.1.17). Catalysed by phosphatidylethanolamine/phosphatidyl-N-methylethanolamine N-methyltransferase: PEMT (123603124).
Step 2: Phosphatidyl-N-methylethanolamine <=> Phosphatidyl-N-dimethylethanolamine. S-Adenosyl-L-methionine + Phosphatidyl-N-methylethanolamine <=> S-Adenosyl-L-homocysteine + Phosphatidyl-N-dimethylethanolamine (R03424, EC 2.1.1.71). Catalysed by phosphatidylethanolamine/phosphatidyl-N-methylethanolamine N-methyltransferase: PEMT.
Step 3: Phosphatidyl-N-dimethylethanolamine <=> Phosphatidylcholine. S-Adenosyl-L-methionine + Phosphatidyl-N-dimethylethanolamine <=> S-Adenosyl-L-homocysteine + Phosphatidylcholine (R01320, EC 2.1.1.71). Catalysed by phosphatidylethanolamine/phosphatidyl-N-methylethanolamine N-methyltransferase: PEMT.

Phosphatidylethanolamine (PE) biosynthesis, ethanolamine => PE (module M00092, complete in this genome)
Step 1: Ethanolamine <=> Ethanolamine phosphate. ATP + Ethanolamine <=> ADP + Ethanolamine phosphate (R01468, EC 2.7.1.82). Catalysed by ethanolamine kinase: ETNK2 (123586839), ETNK1 (123590386); choline/ethanolamine kinase: CHKB, CHKA.
Step 2: Ethanolamine phosphate <=> CDP-ethanolamine. CTP + Ethanolamine phosphate <=> Diphosphate + CDP-ethanolamine (R02038, EC 2.7.7.14). Catalysed by ethanolamine-phosphate cytidylyltransferase: PCYT2 (123604150).
Step 3: CDP-ethanolamine <=> Phosphatidylethanolamine. CDP-ethanolamine + 1,2-Diacyl-sn-glycerol <=> CMP + Phosphatidylethanolamine (R02057, EC 2.7.8.1). Catalysed by ethanolaminephosphotransferase: SELENOI (123581400); choline/ethanolamine phosphotransferase: CEPT1.

Glycogen biosynthesis, glucose-1P => glycogen/starch (module M00854, complete in this genome)
Step 1: D-Glucose 1-phosphate <=> UDP-glucose. Reaction R00289 (UGP2), as in step 1 of module M00129.
Step 2: UDP-glucose <=> Amylose. UDP-glucose + Amylose <=> UDP + Amylose (R00292, EC 2.4.1.11). Catalysed by glycogen synthase: GYS1 (123578065), GYS2 (123590142); glycogenin: GYG2 (123594121), GYG1 (123611425).
Step 3: From the substrate of step 1: D-Glucose 1-phosphate <=> ADP-glucose. Reaction R00948. No gene is listed for this step.
Step 4: ADP-glucose <=> Amylose. Reaction R02421. No gene is listed for this step.
Step 5: Amylose <=> Starch (R02110, EC 2.4.1.18). Catalysed by 1,4-alpha-glucan branching enzyme: GBE1 (123610723).

Lipoic acid biosynthesis, animals and bacteria, octanoyl-ACP => dihydrolipoyl-H => dihydrolipoyl-E2 (module M00883, complete in this genome)
Step 1: Octanoyl-[acp] <=> [Glycine cleavage system H]-N6-octanoyl-L-lysine. Octanoyl-[acp] + Glycine cleavage system H <=> [Glycine cleavage system H]-N6-octanoyl-L-lysine + Acyl-carrier protein (R12428, EC 2.3.1.181). Catalysed by lipoyl(octanoyl) transferase 2: LIPT2 (123601174).
Step 2: [Glycine cleavage system H]-N6-octanoyl-L-lysine <=> Dihydrolipoylprotein. [Glycine cleavage system H]-N6-octanoyl-L-lysine + [Fe-S] cluster scaffold protein carrying a [4Fe-4S]2+ cluster + 2 S-Adenosyl-L-methionine + 2 Reduced [2Fe-2S] ferredoxin + 8 H+ <=> Dihydrolipoylprotein + [Fe-S] cluster scaffold protein + 2 Hydrogen sulfide + 4 Fe2+ + 2 L-Methionine + 2 5'-Deoxyadenosine + 2 Oxidized [2Fe-2S] ferredoxin (R12424, EC 2.8.1.8). Catalysed by lipoyl synthase: LIAS (123596504).
Step 3: Dihydrolipoylprotein <=> Enzyme N6-(dihydrolipoyl)lysine. Dihydrolipoylprotein + Lipoyl-carrier protein E2 <=> Glycine cleavage system H + Enzyme N6-(dihydrolipoyl)lysine (R12432, EC 2.3.1.204). Catalysed by lipoyltransferase 1: LIPT1 (123580671).

Betaine metabolism, animals, betaine => glycine (module M00974, complete in this genome)
Step 1: Betaine <=> N,N-Dimethylglycine. Betaine + L-Homocysteine <=> N,N-Dimethylglycine + L-Methionine (R02821, EC 2.1.1.5). Catalysed by betaine-homocysteine S-methyltransferase: BHMT (123607363).
Step 2: N,N-Dimethylglycine <=> Sarcosine. N,N-Dimethylglycine + Tetrahydrofolate + Electron-transferring flavoprotein <=> Sarcosine + 5,10-Methylenetetrahydrofolate + Reduced electron-transferring flavoprotein (R01565, EC 1.5.8.4). Catalysed by dimethylglycine dehydrogenase: DMGDH (123607351).
Step 3: Sarcosine <=> Glycine. Sarcosine + Tetrahydrofolate + Electron-transferring flavoprotein <=> Glycine + 5,10-Methylenetetrahydrofolate + Reduced electron-transferring flavoprotein (R00611, EC 1.5.8.3). Catalysed by sarcosine dehydrogenase: SARDH (123593787).

GDP-Man biosynthesis, Man => GDP-Man (module M01015, complete in this genome)
Step 1: D-Mannose <=> D-Mannose 6-phosphate. ATP + D-Mannose <=> ADP + D-Mannose 6-phosphate (R01326, EC 2.7.1.1). Catalysed by hexokinase: HK1, HKDC1, HK2, HK3.
Step 2: D-Mannose 6-phosphate <=> D-Mannose 1-phosphate (R01818, EC 5.4.2.8). Catalysed by phosphomannomutase: PMM2 (123589041), PMM1 (123590797).
Step 3: D-Mannose 1-phosphate <=> GDP-mannose. GTP + D-Mannose 1-phosphate <=> Diphosphate + GDP-mannose (R00885, EC 2.7.7.13). Catalysed by mannose-1-phosphate guanylyltransferase: GMPPA (123599516), GMPPB (123607498).

GABA biosynthesis, eukaryotes, putrescine => GABA (module M00135, complete in this genome)
Step 1: Putrescine <=> N-Acetylputrescine. Reaction R01156. No gene is listed for this step.
Step 2: N-Acetylputrescine <=> N4-Acetylaminobutanal. N-Acetylputrescine + H2O + Oxygen <=> N4-Acetylaminobutanal + Ammonia + Hydrogen peroxide (R04025, EC 1.4.3.4). Catalysed by monoamine oxidase: MAOB (123594037), MAOA (123595368).
Step 3: N4-Acetylaminobutanal <=> 4-Acetamidobutanoate. N4-Acetylaminobutanal + NAD+ + H2O <=> 4-Acetamidobutanoate + NADH + H+ (R05050, EC 1.2.1.3). Catalysed by aldehyde dehydrogenase (NAD+): ALDH16A1 (123578042), ALDH2 (123587325), ALDH1B1 (123592950), ALDH3A2 (123603084); aldehyde dehydrogenase family 9 member A1: ALDH9A1 (123586352); aldehyde dehydrogenase family 7 member A1: ALDH7A1.
Step 4: 4-Acetamidobutanoate <=> 4-Aminobutanoate. Reaction R01987. No gene is listed for this step.

Lactosylceramide biosynthesis (module M00066, complete in this genome)
Step 1: N-Acylsphingosine <=> Glucosylceramide. UDP-glucose + N-Acylsphingosine <=> UDP + Glucosylceramide (R01497, EC 2.4.1.80). Catalysed by ceramide glucosyltransferase: UGCG (123593450), 123609369.
Step 2: Glucosylceramide <=> Lactosylceramide. Glucosylceramide + UDP-alpha-D-galactose <=> Lactosylceramide + UDP (R03354, EC 2.4.1.274). Catalysed by beta-1,4-galactosyltransferase 6: B4GALT6 (123587281); beta-1,4-galactosyltransferase 5: B4GALT5 (123580046).

Glutathione biosynthesis, glutamate => glutathione (module M00118, complete in this genome)
Step 1: L-Glutamate <=> gamma-L-Glutamyl-L-cysteine. ATP + L-Glutamate + L-Cysteine <=> ADP + Orthophosphate + gamma-L-Glutamyl-L-cysteine (R00894, EC 6.3.2.2). Catalysed by glutamate---cysteine ligase catalytic subunit: GCLC (123608524); glutamate---cysteine ligase regulatory subunit: GCLM (123598256).
Step 2: gamma-L-Glutamyl-L-cysteine <=> Glutathione. ATP + gamma-L-Glutamyl-L-cysteine + Glycine <=> ADP + Orthophosphate + Glutathione (R00497, EC 6.3.2.3). Catalysed by glutathione synthase: GSS (123579579).

Cholecalciferol biosynthesis (module M00103, complete in this genome)
Step 1: 7-Dehydrocholesterol <=> Vitamin D3. 7-Dehydrocholesterol + hn <=> Vitamin D3 (R03311). Non-enzymatic.
Step 2: Vitamin D3 <=> Calcidiol. Calcidiol + [Oxidized NADPH---hemoprotein reductase] + H2O <=> Vitamin D3 + [Reduced NADPH---hemoprotein reductase] + Oxygen (R03611, EC 1.14.14.24). Catalysed by vitamin D 25-hydroxylase: 123601413.
Step 3: Calcidiol <=> Calcitriol. Calcidiol + 2 Reduced adrenal ferredoxin + 2 H+ + Oxygen <=> Calcitriol + Oxidized adrenal ferredoxin + H2O (R03610, EC 1.14.15.18). Catalysed by calcidiol 1-monooxygenase (25-hydroxyvitamin D3 1alpha-hydroxylase): 123591098.

Sphingosine degradation (module M00100, complete in this genome)
Step 1: Sphingosine <=> Sphingosine 1-phosphate. Sphingosine + ATP <=> Sphingosine 1-phosphate + ADP (R01926, EC 2.7.1.91). Catalysed by sphingosine kinase: SPHK2 (123578097), SPHK1 (123604047).
Step 2: Sphingosine 1-phosphate <=> Ethanolamine phosphate. Sphingosine 1-phosphate <=> Ethanolamine phosphate + Hexadecenal (R06516, EC 4.1.2.27). Catalysed by sphinganine-1-phosphate aldolase: SGPL1 (123577369).

Glycosphingolipid biosynthesis, globo-series, LacCer => Gb4Cer (module M00068, complete in this genome)
Step 1: Lactosylceramide <=> Globotriaosylceramide. UDP-D-galactose + Lactosylceramide <=> UDP + Globotriaosylceramide (R05960, EC 2.4.1.228). Catalysed by lactosylceramide 4-alpha-galactosyltransferase: A4GALT (123590046).
Step 2: Globotriaosylceramide <=> Globoside. UDP-N-acetyl-D-galactosamine + Globotriaosylceramide <=> UDP + Globoside (R05962, EC 2.4.1.79). Catalysed by galactosylgalactosylglucosylceramide beta-D-acetylgalactosaminyltransferase: B3GALNT1 (123611301).

Glycosphingolipid biosynthesis, lacto-series, LacCer => Lc4Cer (module M00070, complete in this genome)
Step 1: Lactosylceramide <=> Lc3Cer. UDP-N-acetyl-D-glucosamine + Lactosylceramide <=> UDP + Lc3Cer (R05971, EC 2.4.1.206). Catalysed by beta-1,3-N-acetylglucosaminyltransferase 5: B3GNT5 (123611195).
Step 2: Lc3Cer <=> Lc4Cer. UDP-D-galactose + Lc3Cer <=> UDP + Lc4Cer (R06006, EC 2.4.1.86). Catalysed by beta-1,3-galactosyltransferase 5: B3GALT5 (123610564); beta-1,3-galactosyltransferase 1: B3GALT1 (123599021); beta-1,3-galactosyltransferase 2: B3GALT2 (123586751).

Glycogen degradation, glycogen => glucose-6P (module M00855, complete in this genome)
Step 1: Starch <=> D-Glucose 1-phosphate. Starch + Orthophosphate <=> Amylose + D-Glucose 1-phosphate (R02111, EC 2.4.1.1). Catalysed by glycogen phosphorylase: PYGB (123579592), PYGL (123583813), PYGM (123601907); glycogen debranching enzyme: AGL (123598308).
Step 2: D-Glucose 1-phosphate <=> D-Glucose 6-phosphate (R08639, EC 5.4.2.2). Catalysed by phosphoglucomutase: PGM1 (123598006).

GDP-L-Fuc biosynthesis, GDP-Man => GDP-L-Fuc (module M01016, complete in this genome)
Step 1: GDP-mannose <=> GDP-4-dehydro-6-deoxy-D-mannose. GDP-mannose <=> GDP-4-dehydro-6-deoxy-D-mannose + H2O (R00888, EC 4.2.1.47). Catalysed by GDPmannose 4,6-dehydratase: GMDS (123608117).
Step 2: GDP-4-dehydro-6-deoxy-D-mannose <=> GDP-L-fucose. GDP-L-fucose + NADP+ <=> GDP-4-dehydro-6-deoxy-D-mannose + NADPH + H+ (R05692, EC 1.1.1.271). Catalysed by GDP-L-fucose synthase: GFUS (123586421).

Bile acid biosynthesis, cholesterol => cholate/chenodeoxycholate (module M00104, partly present)
Step 1: Cholesterol <=> 7alpha-Hydroxycholesterol. Cholesterol + Oxygen + [Reduced NADPH---hemoprotein reductase] <=> 7alpha-Hydroxycholesterol + [Oxidized NADPH---hemoprotein reductase] + H2O (R01463, EC 1.14.14.23). Catalysed by cholesterol 7alpha-monooxygenase: 123586221.
Step 2: 7alpha-Hydroxycholesterol <=> 7alpha-Hydroxycholest-4-en-3-one. 7alpha-Hydroxycholesterol + NAD+ <=> 7alpha-Hydroxycholest-4-en-3-one + NADH + H+ (R04263, EC 1.1.1.181). Catalysed by cholest-5-ene-3beta,7alpha-diol 3beta-dehydrogenase: HSD3B7 (123589672).
Step 3: 7alpha-Hydroxycholest-4-en-3-one <=> 4-Cholesten-7alpha,12alpha-diol-3-one. 7alpha-Hydroxycholest-4-en-3-one + [Reduced NADPH---hemoprotein reductase] + Oxygen <=> 4-Cholesten-7alpha,12alpha-diol-3-one + [Oxidized NADPH---hemoprotein reductase] + H2O (R04826, EC 1.14.14.139). Catalysed by sterol 12-alpha-hydroxylase: 123575930.
Step 4: 4-Cholesten-7alpha,12alpha-diol-3-one <=> 7alpha,12alpha-Dihydroxy-5beta-cholestan-3-one. 7alpha,12alpha-Dihydroxy-5beta-cholestan-3-one + NADP+ <=> 4-Cholesten-7alpha,12alpha-diol-3-one + NADPH + H+ (R04823, EC 1.3.1.3). Catalysed by 3-oxo-5-beta-steroid 4-dehydrogenase: AKR1D1 (123606931).
Step 5: 7alpha,12alpha-Dihydroxy-5beta-cholestan-3-one <=> 3alpha,7alpha,12alpha-Trihydroxy-5beta-cholestane. Reaction R04824 or R04825. No gene is listed for this step.
Step 6: 3alpha,7alpha,12alpha-Trihydroxy-5beta-cholestane <=> 3alpha,7alpha,12alpha,26-Tetrahydroxy-5beta-cholestane. 3alpha,7alpha,12alpha-Trihydroxy-5beta-cholestane + Oxygen + 2 H+ + 2 Reduced adrenal ferredoxin <=> 3alpha,7alpha,12alpha,26-Tetrahydroxy-5beta-cholestane + H2O + 2 Oxidized adrenal ferredoxin (R04807, EC 1.14.15.15). Catalysed by cholestanetriol 26-monooxygenase: 123599476.
Step 7: 3alpha,7alpha,12alpha,26-Tetrahydroxy-5beta-cholestane <=> 3alpha,7alpha,12alpha-Trihydroxy-5beta-cholestan-26-al (R08759, EC 1.14.15.15). Catalysed by cholestanetriol 26-monooxygenase: 123599476.
Step 8: 3alpha,7alpha,12alpha-Trihydroxy-5beta-cholestan-26-al <=> 3alpha,7alpha,12alpha-Trihydroxy-5beta-cholestanoate. 3alpha,7alpha,12alpha-Trihydroxy-5beta-cholestan-26-al + Oxygen + 2 H+ + 2 Reduced adrenal ferredoxin <=> 3alpha,7alpha,12alpha-Trihydroxy-5beta-cholestanoate + H2O + 2 Oxidized adrenal ferredoxin (R08761, EC 1.14.15.15). Catalysed by cholestanetriol 26-monooxygenase: 123599476.
Step 9: 3alpha,7alpha,12alpha-Trihydroxy-5beta-cholestanoate <=> (25R)-3alpha,7alpha,12alpha-Trihydroxy-5beta-cholestan-26-oyl-CoA. 3alpha,7alpha,12alpha-Trihydroxy-5beta-cholestanoate + ATP + CoA <=> (25R)-3alpha,7alpha,12alpha-Trihydroxy-5beta-cholestan-26-oyl-CoA + AMP + Diphosphate (R08733, EC 6.2.1.7). Catalysed by solute carrier family 27 (fatty acid transporter), member 5: SLC27A5.
Step 10: (25R)-3alpha,7alpha,12alpha-Trihydroxy-5beta-cholestan-26-oyl-CoA <=> (25S)-3alpha,7alpha,12alpha-Trihydroxy-5beta-cholestan-26-oyl-CoA (R08734, EC 5.1.99.4). Catalysed by alpha-methylacyl-CoA racemase: AMACR (123578142).
Step 11: (25S)-3alpha,7alpha,12alpha-Trihydroxy-5beta-cholestan-26-oyl-CoA <=> (24E)-3alpha,7alpha,12alpha-Trihydroxy-5beta-cholest-24-enoyl-CoA. Reaction R08735 (ACOX2), as in step 1 of module M00862.
Step 12: (24E)-3alpha,7alpha,12alpha-Trihydroxy-5beta-cholest-24-enoyl-CoA <=> (24R,25R)-3alpha,7alpha,12alpha,24-Tetrahydroxy-5beta-cholestanoyl-CoA. Reaction R04813 (HSD17B4), as in step 2 of module M00862.
Step 13: (24R,25R)-3alpha,7alpha,12alpha,24-Tetrahydroxy-5beta-cholestanoyl-CoA <=> 3alpha,7alpha,12alpha-Trihydroxy-5beta-24-oxocholestanoyl-CoA. Reaction R04812 (HSD17B4), as in step 3 of module M00862.
Step 14: 3alpha,7alpha,12alpha-Trihydroxy-5beta-24-oxocholestanoyl-CoA <=> Choloyl-CoA. Reaction R03719 (SCP2), as in step 4 of module M00862.
Step 15: Choloyl-CoA <=> Cholic acid. Choloyl-CoA + H2O <=> Cholic acid + CoA (R07296, EC 3.1.2.27). Catalysed by bile acid-CoA:amino acid N-acyltransferase: BAAT; acyl-CoA thioesterase 8: ACOT8 (123580108).
Step 16: From the product of step 2: 7alpha-Hydroxycholest-4-en-3-one <=> 7alpha-Hydroxy-5beta-cholestan-3-one. 7alpha-Hydroxy-5beta-cholestan-3-one + NADP+ <=> 7alpha-Hydroxycholest-4-en-3-one + NADPH + H+ (R04817, EC 1.3.1.3). Catalysed by 3-oxo-5-beta-steroid 4-dehydrogenase: AKR1D1.
Step 17: 7alpha-Hydroxy-5beta-cholestan-3-one <=> 3alpha,7alpha-Dihydroxy-5beta-cholestane. Reaction R04818 or R04819. No gene is listed for this step.
Step 18: 3alpha,7alpha-Dihydroxy-5beta-cholestane <=> 3alpha,7alpha,26-Trihydroxy-5beta-cholestane. 3alpha,7alpha-Dihydroxy-5beta-cholestane + Oxygen + 2 H+ + 2 Reduced adrenal ferredoxin <=> 3alpha,7alpha,26-Trihydroxy-5beta-cholestane + H2O + 2 Oxidized adrenal ferredoxin (R04806, EC 1.14.15.15). Catalysed by cholestanetriol 26-monooxygenase: 123599476.
Step 19: 3alpha,7alpha,26-Trihydroxy-5beta-cholestane <=> 3alpha,7alpha-Dihydroxy-5beta-cholestan-26-al (R08758, EC 1.14.15.15). Catalysed by cholestanetriol 26-monooxygenase: 123599476.
Step 20: 3alpha,7alpha-Dihydroxy-5beta-cholestan-26-al <=> 3alpha,7alpha-Dihydroxy-5beta-cholestanate. 3alpha,7alpha-Dihydroxy-5beta-cholestan-26-al + Oxygen + 2 H+ + 2 Reduced adrenal ferredoxin <=> 3alpha,7alpha-Dihydroxy-5beta-cholestanate + H2O + 2 Oxidized adrenal ferredoxin (R08760, EC 1.14.15.15). Catalysed by cholestanetriol 26-monooxygenase: 123599476.
Step 21: 3alpha,7alpha-Dihydroxy-5beta-cholestanate <=> (25R)-3alpha,7alpha-Dihydroxy-5beta-cholestanoyl-CoA. 3alpha,7alpha-Dihydroxy-5beta-cholestanate + ATP + CoA <=> (25R)-3alpha,7alpha-Dihydroxy-5beta-cholestanoyl-CoA + AMP + Diphosphate (R08738, EC 6.2.1.7). Catalysed by solute carrier family 27 (fatty acid transporter), member 5: SLC27A5.
Step 22: (25R)-3alpha,7alpha-Dihydroxy-5beta-cholestanoyl-CoA <=> (25S)-3alpha,7alpha-Dihydroxy-5beta-cholestanoyl-CoA (R08739, EC 5.1.99.4). Catalysed by alpha-methylacyl-CoA racemase: AMACR.
Step 23: (25S)-3alpha,7alpha-Dihydroxy-5beta-cholestanoyl-CoA <=> (24E)-3alpha,7alpha-Dihydroxy-5beta-cholest-24-enoyl-CoA. Reaction R08740 (ACOX2), as in step 5 of module M00862.
